Pathway: 2-Oxocarboxylic acid metabolism - Microbacterium esteraromaticum
KEGG pathway mest01210
Organism: Microbacterium esteraromaticum (Prokaryotes > Bacteria > Actinomycetota > Microbacterium)
Genes are placed on KEGG's reference pathway by orthology. The organism may not use every step.
Class: Pathway map

Valine/isoleucine biosynthesis, pyruvate => valine / 2-oxobutanoate => isoleucine (module M00019, complete in this genome):
1. Pyruvate => (S)-2-Acetolactate. (S)-2-Acetolactate + CO2 <=> 2 Pyruvate (R00226, EC 2.2.1.6). Catalysed by acetolactate synthase I/II/III large subunit: PTQ19_06270; acetolactate synthase I/III small subunit: ilvN (PTQ19_06275).
2. (S)-2-Acetolactate <=> 3-Hydroxy-3-methyl-2-oxobutanoic acid (R05071, EC 1.1.1.86). Catalysed by ketol-acid reductoisomerase: ilvC (PTQ19_06280).
3. 3-Hydroxy-3-methyl-2-oxobutanoic acid => (R)-2,3-Dihydroxy-3-methylbutanoate. (R)-2,3-Dihydroxy-3-methylbutanoate + NADP+ <=> 3-Hydroxy-3-methyl-2-oxobutanoic acid + NADPH + H+ (R04440, EC 1.1.1.86). Catalysed by ketol-acid reductoisomerase: ilvC.
* Alternative to steps 2-3: (S)-2-Acetolactate => (R)-2,3-Dihydroxy-3-methylbutanoate. (R)-2,3-Dihydroxy-3-methylbutanoate + NADP+ <=> (S)-2-Acetolactate + NADPH + H+ (R04439, EC 1.1.1.86). Catalysed by ketol-acid reductoisomerase: ilvC.
4. (R)-2,3-Dihydroxy-3-methylbutanoate => 3-Methyl-2-oxobutanoic acid. (R)-2,3-Dihydroxy-3-methylbutanoate <=> 3-Methyl-2-oxobutanoic acid + H2O (R04441, EC 4.2.1.9). Catalysed by dihydroxy-acid dehydratase: ilvD (PTQ19_06265).
5. 3-Methyl-2-oxobutanoic acid <=> L-Valine. L-Valine + 2-Oxoglutarate <=> 3-Methyl-2-oxobutanoic acid + L-Glutamate (R01214, EC 2.6.1.42). Catalysed by branched-chain amino acid aminotransferase: PTQ19_06365.
6. New starting compound: 2-Oxobutanoate => (S)-2-Aceto-2-hydroxybutanoate. Pyruvate + 2-Oxobutanoate <=> (S)-2-Aceto-2-hydroxybutanoate + CO2 (R08648, EC 2.2.1.6). Catalysed by acetolactate synthase I/II/III large subunit: PTQ19_06270; acetolactate synthase I/III small subunit: ilvN.
7. (S)-2-Aceto-2-hydroxybutanoate <=> (R)-3-Hydroxy-3-methyl-2-oxopentanoate (R05069, EC 1.1.1.86). Catalysed by ketol-acid reductoisomerase: ilvC.
8. (R)-3-Hydroxy-3-methyl-2-oxopentanoate => (R)-2,3-Dihydroxy-3-methylpentanoate. (R)-2,3-Dihydroxy-3-methylpentanoate + NADP+ <=> (R)-3-Hydroxy-3-methyl-2-oxopentanoate + NADPH + H+ (R05068, EC 1.1.1.86). Catalysed by ketol-acid reductoisomerase: ilvC.
9. (R)-2,3-Dihydroxy-3-methylpentanoate => (S)-3-Methyl-2-oxopentanoic acid. (R)-2,3-Dihydroxy-3-methylpentanoate <=> (S)-3-Methyl-2-oxopentanoic acid + H2O (R05070, EC 4.2.1.9). Catalysed by dihydroxy-acid dehydratase: ilvD.
10. (S)-3-Methyl-2-oxopentanoic acid <=> L-Isoleucine. L-Isoleucine + 2-Oxoglutarate <=> (S)-3-Methyl-2-oxopentanoic acid + L-Glutamate (R02199, EC 2.6.1.42). Catalysed by branched-chain amino acid aminotransferase: PTQ19_06365.

Citrate cycle, first carbon oxidation, oxaloacetate => 2-oxoglutarate (module M00010, complete in this genome):
1. Oxaloacetate + Acetyl-CoA => Citrate. Citrate + CoA <=> Acetyl-CoA + H2O + Oxaloacetate (R00351, EC 2.3.3.1, 2.3.3.5). Catalysed by citrate synthase: PTQ19_04770; 2-methylcitrate synthase: PTQ19_13710.
2. Citrate => Isocitrate. Citrate <=> cis-Aconitate + H2O (R01325, EC 4.2.1.3). Catalysed by aconitate hydratase: acnA (PTQ19_08115). Then: Isocitrate <=> cis-Aconitate + H2O (R01900, EC 4.2.1.3). Catalysed by aconitate hydratase: acnA. Alternatively: Citrate <=> Isocitrate (R01324, EC 4.2.1.3). Catalysed by aconitate hydratase: acnA.
3. Isocitrate => 2-Oxoglutarate. Isocitrate + NADP+ <=> Oxalosuccinate + NADPH + H+ (R01899, EC 1.1.1.42). Catalysed by isocitrate dehydrogenase: PTQ19_03885. Then: Oxalosuccinate <=> 2-Oxoglutarate + CO2 (R00268, EC 1.1.1.42). Catalysed by isocitrate dehydrogenase: PTQ19_03885. Alternatively: Isocitrate + NADP+ <=> 2-Oxoglutarate + CO2 + NADPH + H+ (R00267, EC 1.1.1.42). Catalysed by isocitrate dehydrogenase: PTQ19_03885.

Ornithine biosynthesis, glutamate => ornithine (module M00028, complete in this genome):
1. L-Glutamate => N-Acetyl-L-glutamate. Acetyl-CoA + L-Glutamate <=> CoA + N-Acetyl-L-glutamate (R00259, EC 2.3.1.1). Catalysed by amino-acid N-acetyltransferase: PTQ19_13305; glutamate N-acetyltransferase / amino-acid N-acetyltransferase: argJ (PTQ19_09895); N-acetylglutamate synthase: PTQ19_15025.
2. N-Acetyl-L-glutamate => N-Acetyl-L-glutamate 5-phosphate. ATP + N-Acetyl-L-glutamate <=> ADP + N-Acetyl-L-glutamate 5-phosphate (R02649, EC 2.7.2.8). Catalysed by acetylglutamate kinase: argB (PTQ19_09890).
3. N-Acetyl-L-glutamate 5-phosphate => N-Acetyl-L-glutamate 5-semialdehyde. N-Acetyl-L-glutamate 5-semialdehyde + Orthophosphate + NADP+ <=> N-Acetyl-L-glutamate 5-phosphate + NADPH + H+ (R03443, EC 1.2.1.38). Catalysed by N-acetyl-gamma-glutamyl-phosphate reductase: argC (PTQ19_09900).
4. N-Acetyl-L-glutamate 5-semialdehyde => N-Acetylornithine. N-Acetylornithine + 2-Oxoglutarate <=> N-Acetyl-L-glutamate 5-semialdehyde + L-Glutamate (R02283, EC 2.6.1.11). Catalysed by acetylornithine/N-succinyldiaminopimelate aminotransferase: PTQ19_09885.
5. N-Acetylornithine => L-Ornithine. N-Acetylornithine + L-Glutamate <=> L-Ornithine + N-Acetyl-L-glutamate (R02282, EC 2.3.1.35). Catalysed by glutamate N-acetyltransferase / amino-acid N-acetyltransferase: argJ.

Leucine biosynthesis, 2-oxoisovalerate => 2-oxoisocaproate (module M00432, complete in this genome):
1. 3-Methyl-2-oxobutanoic acid + Acetyl-CoA => alpha-Isopropylmalate. alpha-Isopropylmalate + CoA <=> Acetyl-CoA + 3-Methyl-2-oxobutanoic acid + H2O (R01213, EC 2.3.3.13). Catalysed by 2-isopropylmalate synthase: leuA (PTQ19_08790), PTQ19_14180.
2. alpha-Isopropylmalate => (2R,3S)-3-Isopropylmalate. alpha-Isopropylmalate <=> 2-Isopropylmaleate + H2O (R03968, EC 4.2.1.33). Catalysed by 3-isopropylmalate/(R)-2-methylmalate dehydratase large subunit: leuC (PTQ19_06505); 3-isopropylmalate/(R)-2-methylmalate dehydratase small subunit: leuD (PTQ19_06510). Then: (2R,3S)-3-Isopropylmalate <=> 2-Isopropylmaleate + H2O (R04001, EC 4.2.1.33). Catalysed by 3-isopropylmalate/(R)-2-methylmalate dehydratase large subunit: leuC; 3-isopropylmalate/(R)-2-methylmalate dehydratase small subunit: leuD.
3. (2R,3S)-3-Isopropylmalate => 4-Methyl-2-oxopentanoate. (2R,3S)-3-Isopropylmalate + NAD+ <=> (2S)-2-Isopropyl-3-oxosuccinate + NADH + H+ (R04426, EC 1.1.1.85). Catalysed by 3-isopropylmalate dehydrogenase: PTQ19_06360. Then: 4-Methyl-2-oxopentanoate + CO2 <=> (2S)-2-Isopropyl-3-oxosuccinate (R01652). Non-enzymatic.

Isoleucine biosynthesis, pyruvate => 2-oxobutanoate (module M00535, partly present):
1. Pyruvate => (R)-2-Methylmalate. Reaction R07399. No gene is listed for this step.
2. (R)-2-Methylmalate => 2-Methylmaleate. (R)-2-Methylmalate <=> 2-Methylmaleate + H2O (R03896, EC 4.2.1.35). Catalysed by 3-isopropylmalate/(R)-2-methylmalate dehydratase large subunit: leuC; 3-isopropylmalate/(R)-2-methylmalate dehydratase small subunit: leuD.
3. 2-Methylmaleate => D-erythro-3-Methylmalate. 2-Methylmaleate + H2O <=> D-erythro-3-Methylmalate (R03898, EC 4.2.1.35). Catalysed by 3-isopropylmalate/(R)-2-methylmalate dehydratase large subunit: leuC; 3-isopropylmalate/(R)-2-methylmalate dehydratase small subunit: leuD.
4. D-erythro-3-Methylmalate => 2-Oxobutanoate. 2-Oxobutanoate + CO2 + NADH + H+ <=> D-erythro-3-Methylmalate + NAD+ (R00994, EC 1.1.1.85). Catalysed by 3-isopropylmalate dehydrogenase: PTQ19_06360.

Further reactions:
* L-Aspartate => 4-Phospho-L-aspartate. ATP + L-Aspartate <=> ADP + 4-Phospho-L-aspartate (R00480, EC 2.7.2.4). Catalysed by aspartate kinase: PTQ19_12200.
* 4-Phospho-L-aspartate => L-Aspartate 4-semialdehyde. L-Aspartate 4-semialdehyde + Orthophosphate + NADP+ <=> 4-Phospho-L-aspartate + NADPH + H+ (R02291, EC 1.2.1.11). Catalysed by aspartate-semialdehyde dehydrogenase: PTQ19_12195.
* 2-Oxoglutarate <=> L-Glutamate. L-Alanine + 2-Oxoglutarate <=> Pyruvate + L-Glutamate (R00258, EC 2.6.1.2). Catalysed by alanine-synthesizing transaminase: PTQ19_05290.
* Links 2-Oxoglutarate + L-Phenylalanine and L-Glutamate + Phenylpyruvate. L-Phenylalanine + 2-Oxoglutarate <=> Phenylpyruvate + L-Glutamate (R00694, EC 2.6.1.1). Catalysed by aspartate aminotransferase: PTQ19_12455.
* Links 2-Oxoglutarate + L-Tyrosine and L-Glutamate + 3-(4-Hydroxyphenyl)pyruvate. L-Tyrosine + 2-Oxoglutarate <=> 3-(4-Hydroxyphenyl)pyruvate + L-Glutamate (R00734, EC 2.6.1.1). Catalysed by aspartate aminotransferase: PTQ19_12455.
* 2-Oxoglutarate => Succinyl-CoA. 2-Oxoglutarate + CoA + NAD+ <=> Succinyl-CoA + CO2 + NADH + H+ (R08549, EC 1.2.1.105). Catalysed by dihydrolipoyl dehydrogenase: lpdA (PTQ19_08205), lpdA (PTQ19_09555); multifunctional 2-oxoglutarate metabolism enzyme: PTQ19_05365.
* 2-Oxoadipate => Glutaryl-CoA. 2-Oxoadipate + CoA + NAD+ <=> Glutaryl-CoA + CO2 + NADH + H+ (R01933, EC 1.2.1.-). Catalysed by dihydrolipoyl dehydrogenase: lpdA.
* Pyruvate => Acetyl-CoA. Pyruvate + CoA + NAD+ <=> Acetyl-CoA + CO2 + NADH + H+ (R00209, EC 1.2.1.104). Catalysed by pyruvate dehydrogenase E1 component: PTQ19_02860, aceE (PTQ19_08370); dihydrolipoyl dehydrogenase: lpdA; pyruvate dehydrogenase E2 component (dihydrolipoyllysine-residue acetyltransferase): sucB (PTQ19_08210).
* 3-Methyl-2-oxobutanoic acid => 2-Methylpropanoyl-CoA. 3-Methyl-2-oxobutanoic acid + CoA + NAD+ <=> 2-Methylpropanoyl-CoA + CO2 + NADH + H+ (R01210, EC 1.2.1.25). Catalysed by 2-oxoisovalerate dehydrogenase E1 component subunit alpha: pdhA (PTQ19_04115), pdhA (PTQ19_07330), PTQ19_14895; 2-oxoisovalerate dehydrogenase E1 component subunit beta: PTQ19_04110, PTQ19_07335, PTQ19_14890; dihydrolipoyl dehydrogenase: lpdA; 2-oxoisovalerate dehydrogenase E2 component (dihydrolipoyl transacylase): PTQ19_04105, PTQ19_07340, PTQ19_14885.
* 2-Oxobutanoate <=> (S)-2-Aminobutanoate. (S)-2-Aminobutanoate + 2-Oxoglutarate <=> 2-Oxobutanoate + L-Glutamate (R10991, EC 2.6.1.42). Catalysed by branched-chain amino acid aminotransferase: PTQ19_06365.
* (S)-3-Methyl-2-oxopentanoic acid => (S)-2-Methylbutanoyl-CoA. (S)-3-Methyl-2-oxopentanoic acid + CoA + NAD+ <=> (S)-2-Methylbutanoyl-CoA + CO2 + NADH + H+ (R03171, EC 1.2.1.25). Catalysed by 2-oxoisovalerate dehydrogenase E1 component subunit alpha: pdhA, PTQ19_14895; 2-oxoisovalerate dehydrogenase E1 component subunit beta: PTQ19_04110, PTQ19_07335, PTQ19_14890; dihydrolipoyl dehydrogenase: lpdA; 2-oxoisovalerate dehydrogenase E2 component (dihydrolipoyl transacylase): PTQ19_04105, PTQ19_07340, PTQ19_14885.
* Oxaloacetate <=> L-Aspartate. L-Aspartate + 2-Oxoglutarate <=> Oxaloacetate + L-Glutamate (R00355, EC 2.6.1.1). Catalysed by aspartate aminotransferase: PTQ19_12455.
* alpha-Isopropylmalate => (2R,3S)-3-Isopropylmalate. (2R,3S)-3-Isopropylmalate <=> alpha-Isopropylmalate (R10170, EC 4.2.1.33). Catalysed by 3-isopropylmalate/(R)-2-methylmalate dehydratase large subunit: leuC; 3-isopropylmalate/(R)-2-methylmalate dehydratase small subunit: leuD.
* (2R,3S)-3-Isopropylmalate => 4-Methyl-2-oxopentanoate. (2R,3S)-3-Isopropylmalate + NAD+ <=> 4-Methyl-2-oxopentanoate + CO2 + NADH + H+ (R10052, EC 1.1.1.85). Catalysed by 3-isopropylmalate dehydrogenase: PTQ19_06360.
* 4-Methyl-2-oxopentanoate <=> L-Leucine. L-Leucine + 2-Oxoglutarate <=> 4-Methyl-2-oxopentanoate + L-Glutamate (R01090, EC 2.6.1.42). Catalysed by branched-chain amino acid aminotransferase: PTQ19_06365.
* 4-Methyl-2-oxopentanoate => 3-Methylbutanoyl-CoA. 4-Methyl-2-oxopentanoate + CoA + NAD+ <=> 3-Methylbutanoyl-CoA + CO2 + NADH + H+ (R01651, EC 1.2.1.25). Catalysed by 2-oxoisovalerate dehydrogenase E1 component subunit alpha: pdhA, PTQ19_14895; 2-oxoisovalerate dehydrogenase E1 component subunit beta: PTQ19_04110, PTQ19_07335, PTQ19_14890; dihydrolipoyl dehydrogenase: lpdA; 2-oxoisovalerate dehydrogenase E2 component (dihydrolipoyl transacylase): PTQ19_04105, PTQ19_07340, PTQ19_14885.
* 2-(2'-Methylthio)ethylmalic acid <=> 3-(2'-Methylthio)ethylmalic acid (R08620, EC 4.2.1.170). Catalysed by 3-isopropylmalate/(R)-2-methylmalate dehydratase large subunit: leuC.
* Links 2-Oxo-5-methylthiopentanoic acid and Homomethionine. 2-Oxo-5-methylthiopentanoic acid + L-Amino acid <=> Homomethionine + 2-Oxo acid (R08622, EC 2.6.1.-). Catalysed by branched-chain amino acid aminotransferase: PTQ19_06365.
* 2-(3'-Methylthio)propylmalic acid <=> 3-(3'-Methylthio)propylmalic acid (R08624, EC 4.2.1.170). Catalysed by 3-isopropylmalate/(R)-2-methylmalate dehydratase large subunit: leuC.
* Links 2-Oxo-6-methylthiohexanoic acid and Dihomomethionine. 2-Oxo-6-methylthiohexanoic acid + L-Amino acid <=> Dihomomethionine + 2-Oxo acid (R08626, EC 2.6.1.-). Catalysed by branched-chain amino acid aminotransferase: PTQ19_06365.
* 2-(4'-Methylthio)butylmalic acid <=> 3-(4'-Methylthio)butylmalic acid (R08628, EC 4.2.1.170). Catalysed by 3-isopropylmalate/(R)-2-methylmalate dehydratase large subunit: leuC.
* 2-(5'-Methylthio)pentylmalic acid <=> 3-(5'-Methylthio)pentylmalic acid (R08634, EC 4.2.1.170). Catalysed by 3-isopropylmalate/(R)-2-methylmalate dehydratase large subunit: leuC.
* 2-(6'-Methylthio)hexylmalic acid <=> 3-(6'-Methylthio)hexylmalic acid (R08641, EC 4.2.1.170). Catalysed by 3-isopropylmalate/(R)-2-methylmalate dehydratase large subunit: leuC.
* 2-(7'-Methylthio)heptylmalic acid <=> 3-(7'-Methylthio)heptylmalic acid (R08645, EC 4.2.1.170). Catalysed by 3-isopropylmalate/(R)-2-methylmalate dehydratase large subunit: leuC.

Modules complete in this genome:
* Valine/isoleucine biosynthesis, pyruvate => valine / 2-oxobutanoate => isoleucine (M00019)
* Ornithine biosynthesis, glutamate => ornithine (M00028)
* Citrate cycle, first carbon oxidation, oxaloacetate => 2-oxoglutarate (M00010)
* Citrate cycle, second carbon oxidation, 2-oxoglutarate => oxaloacetate (M00011)
* Leucine biosynthesis, 2-oxoisovalerate => 2-oxoisocaproate (M00432)
* Pyruvate oxidation, pyruvate => acetyl-CoA (M00307)
